One subsystem of Fusobacterium nucleatum subsp. nucleatum ATCC 25586 SEED model (ModelSEED/ProjectNotebooks), a genome-scale metabolic model of Fusobacterium nucleatum subsp. nucleatum ATCC 25586: 7 reactions and 6 genes.

- ATP + CMP <-> ADP + CDP in the cytosol. ATP:CMP phosphotransferase (EC 2.7.4.14), encoded by peg.102.
- 5-10-Methylenetetrahydrofolate + dUMP -> dTMP + Dihydrofolate in the cytosol. 5,10-Methylenetetrahydrofolate:dUMP C-methyltransferase (EC 2.1.1.45), encoded by peg.826.
- ATP + dTMP <-> ADP + dTDP in the cytosol. ATP:dTMP phosphotransferase (EC 2.7.4.9), encoded by peg.1899.
- NADPH + H+ + trdox <-> NADP + trdrd in the cytosol. TRDR (EC 1.8.1.9), encoded by peg.1739.
- ATP + dCMP <-> ADP + dCDP in the cytosol. ATP:CMP phosphotransferase (EC 2.7.4.14), encoded by peg.102.
- Phosphate + H+ + Deoxyuridine <-> Uracil + deoxyribose-1-phosphate in the cytosol. deoxyuridine:orthophosphate 2-deoxy-D-ribosyltransferase (EC 2.4.2.1), encoded by peg.1014.
- Uracil + PRPP -> PPi + UMP in the cytosol. UMP:pyrophosphate phosphoribosyltransferase (EC 2.4.2.9), encoded by peg.1059.

Subsystem: pyrimidine conversions